# Biosynthesis of secondary metabolites - Marvinbryantia formatexigens (part 1 of 2)
KEGG pathway mfor01110
Organism: Marvinbryantia formatexigens (Prokaryotes > Bacteria > Clostridia > Marvinbryantia)
Derived from the reference map by orthology, which does not show that the pathway is active here.
Only part of this genome's gene assignments is listed here.
Class: Pathway map

## Valine/isoleucine biosynthesis, pyruvate => valine / 2-oxobutanoate => isoleucine (module M00019, complete in this genome)
Step 1: Pyruvate <=> (S)-2-Acetolactate. (S)-2-Acetolactate + CO2 <=> 2 Pyruvate (R00226, EC 2.2.1.6). Catalysed by acetolactate synthase I/II/III large subunit: ilvB (NQ534_01520), ilvB (NQ534_20200); acetolactate synthase I/III small subunit: ilvN (NQ534_01515), ilvN (NQ534_18255).
Step 2: (S)-2-Acetolactate <=> 3-Hydroxy-3-methyl-2-oxobutanoic acid (R05071, EC 1.1.1.86). Catalysed by ketol-acid reductoisomerase: ilvC (NQ534_18260).
Step 3: 3-Hydroxy-3-methyl-2-oxobutanoic acid <=> (R)-2,3-Dihydroxy-3-methylbutanoate. (R)-2,3-Dihydroxy-3-methylbutanoate + NADP+ <=> 3-Hydroxy-3-methyl-2-oxobutanoic acid + NADPH + H+ (R04440, EC 1.1.1.86). Catalysed by ketol-acid reductoisomerase: ilvC.
* Alternative to steps 2-3: (S)-2-Acetolactate => (R)-2,3-Dihydroxy-3-methylbutanoate. (R)-2,3-Dihydroxy-3-methylbutanoate + NADP+ <=> (S)-2-Acetolactate + NADPH + H+ (R04439, EC 1.1.1.86). Catalysed by ketol-acid reductoisomerase: ilvC.
Step 4: (R)-2,3-Dihydroxy-3-methylbutanoate <=> 3-Methyl-2-oxobutanoic acid. (R)-2,3-Dihydroxy-3-methylbutanoate <=> 3-Methyl-2-oxobutanoic acid + H2O (R04441, EC 4.2.1.9). Catalysed by dihydroxy-acid dehydratase: NQ534_04050, ilvD (NQ534_20205).
Step 5: 3-Methyl-2-oxobutanoic acid <=> L-Valine. L-Valine + 2-Oxoglutarate <=> 3-Methyl-2-oxobutanoic acid + L-Glutamate (R01214, EC 2.6.1.42). Catalysed by branched-chain amino acid aminotransferase: NQ534_20945.
Step 6: New starting compound: 2-Oxobutanoate <=> (S)-2-Aceto-2-hydroxybutanoate. Pyruvate + 2-Oxobutanoate <=> (S)-2-Aceto-2-hydroxybutanoate + CO2 (R08648, EC 2.2.1.6). Catalysed by acetolactate synthase I/II/III large subunit: ilvB; acetolactate synthase I/III small subunit: ilvN.
Step 7: (S)-2-Aceto-2-hydroxybutanoate <=> (R)-3-Hydroxy-3-methyl-2-oxopentanoate (R05069, EC 1.1.1.86). Catalysed by ketol-acid reductoisomerase: ilvC.
Step 8: (R)-3-Hydroxy-3-methyl-2-oxopentanoate <=> (R)-2,3-Dihydroxy-3-methylpentanoate. (R)-2,3-Dihydroxy-3-methylpentanoate + NADP+ <=> (R)-3-Hydroxy-3-methyl-2-oxopentanoate + NADPH + H+ (R05068, EC 1.1.1.86). Catalysed by ketol-acid reductoisomerase: ilvC.
Step 9: (R)-2,3-Dihydroxy-3-methylpentanoate <=> (S)-3-Methyl-2-oxopentanoic acid. (R)-2,3-Dihydroxy-3-methylpentanoate <=> (S)-3-Methyl-2-oxopentanoic acid + H2O (R05070, EC 4.2.1.9). Catalysed by dihydroxy-acid dehydratase: NQ534_04050, ilvD.
Step 10: (S)-3-Methyl-2-oxopentanoic acid <=> L-Isoleucine. L-Isoleucine + 2-Oxoglutarate <=> (S)-3-Methyl-2-oxopentanoic acid + L-Glutamate (R02199, EC 2.6.1.42). Catalysed by branched-chain amino acid aminotransferase: NQ534_20945.

## Lysine biosynthesis, DAP aminotransferase pathway, aspartate => lysine (module M00527, complete in this genome)
Step 1: L-Aspartate <=> 4-Phospho-L-aspartate. ATP + L-Aspartate <=> ADP + 4-Phospho-L-aspartate (R00480, EC 2.7.2.4). Catalysed by aspartate kinase: NQ534_19400.
Step 2: 4-Phospho-L-aspartate <=> L-Aspartate 4-semialdehyde. L-Aspartate 4-semialdehyde + Orthophosphate + NADP+ <=> 4-Phospho-L-aspartate + NADPH + H+ (R02291, EC 1.2.1.11). Catalysed by aspartate-semialdehyde dehydrogenase: asd (NQ534_20560).
Step 3: L-Aspartate 4-semialdehyde <=> (2S,4S)-4-Hydroxy-2,3,4,5-tetrahydrodipicolinate. L-Aspartate 4-semialdehyde + Pyruvate <=> (2S,4S)-4-Hydroxy-2,3,4,5-tetrahydrodipicolinate + H2O (R10147, EC 4.3.3.7). Catalysed by 4-hydroxy-tetrahydrodipicolinate synthase: dapA (NQ534_03275), dapA (NQ534_08355).
Step 4: (2S,4S)-4-Hydroxy-2,3,4,5-tetrahydrodipicolinate <=> 2,3,4,5-Tetrahydrodipicolinate. 2,3,4,5-Tetrahydrodipicolinate + NAD+ + H2O <=> (2S,4S)-4-Hydroxy-2,3,4,5-tetrahydrodipicolinate + NADH + H+ (R04198, EC 1.17.1.8). Catalysed by 4-hydroxy-tetrahydrodipicolinate reductase: dapB (NQ534_08350). Alternatively: 2,3,4,5-Tetrahydrodipicolinate + NADP+ + H2O <=> (2S,4S)-4-Hydroxy-2,3,4,5-tetrahydrodipicolinate + NADPH + H+ (R04199, EC 1.17.1.8). Catalysed by 4-hydroxy-tetrahydrodipicolinate reductase: dapB.
Step 5: 2,3,4,5-Tetrahydrodipicolinate <=> LL-2,6-Diaminoheptanedioate. LL-2,6-Diaminoheptanedioate + 2-Oxoglutarate <=> 2,3,4,5-Tetrahydrodipicolinate + L-Glutamate + H2O (R07613, EC 2.6.1.83). Catalysed by LL-diaminopimelate aminotransferase: NQ534_16145.
Step 6: LL-2,6-Diaminoheptanedioate <=> meso-2,6-Diaminoheptanedioate (R02735, EC 5.1.1.7). Catalysed by diaminopimelate epimerase: dapF (NQ534_16140).
Step 7: meso-2,6-Diaminoheptanedioate <=> L-Lysine. meso-2,6-Diaminoheptanedioate <=> L-Lysine + CO2 (R00451, EC 4.1.1.20). Catalysed by diaminopimelate decarboxylase: lysA (NQ534_04725).

## Tryptophan biosynthesis, chorismate => tryptophan (module M00023, complete in this genome)
Step 1: Chorismate <=> Anthranilate. Chorismate + Ammonia <=> Anthranilate + Pyruvate + H2O (R00985, EC 4.1.3.27). Catalysed by anthranilate synthase component I: NQ534_12700; anthranilate synthase component II: NQ534_12705. Alternatively: Chorismate + L-Glutamine <=> Anthranilate + Pyruvate + L-Glutamate (R00986, EC 4.1.3.27). Catalysed by anthranilate synthase component I: NQ534_12700; anthranilate synthase component II: NQ534_12705.
Step 2: Anthranilate <=> N-(5-Phospho-D-ribosyl)anthranilate. N-(5-Phospho-D-ribosyl)anthranilate + Diphosphate <=> Anthranilate + 5-Phospho-alpha-D-ribose 1-diphosphate (R01073, EC 2.4.2.18). Catalysed by anthranilate phosphoribosyltransferase: trpD (NQ534_12710).
Step 3: N-(5-Phospho-D-ribosyl)anthranilate <=> 1-(2-Carboxyphenylamino)-1-deoxy-D-ribulose 5-phosphate (R03509, EC 5.3.1.24). Catalysed by phosphoribosylanthranilate isomerase: NQ534_12720.
Step 4: 1-(2-Carboxyphenylamino)-1-deoxy-D-ribulose 5-phosphate <=> Indoleglycerol phosphate. 1-(2-Carboxyphenylamino)-1-deoxy-D-ribulose 5-phosphate <=> Indoleglycerol phosphate + CO2 + H2O (R03508, EC 4.1.1.48). Catalysed by indole-3-glycerol phosphate synthase: trpC (NQ534_12715).
Step 5: Indoleglycerol phosphate <=> L-Tryptophan. L-Serine + Indoleglycerol phosphate <=> L-Tryptophan + D-Glyceraldehyde 3-phosphate + H2O (R02722, EC 4.2.1.20). Catalysed by tryptophan synthase alpha chain: trpA (NQ534_12730); tryptophan synthase beta chain: trpB (NQ534_12725).

## Leucine biosynthesis, 2-oxoisovalerate => 2-oxoisocaproate (module M00432, complete in this genome)
Step 1: 3-Methyl-2-oxobutanoic acid + Acetyl-CoA <=> alpha-Isopropylmalate. alpha-Isopropylmalate + CoA <=> Acetyl-CoA + 3-Methyl-2-oxobutanoic acid + H2O (R01213, EC 2.3.3.13). Catalysed by 2-isopropylmalate synthase: NQ534_18295.
Step 2: alpha-Isopropylmalate <=> (2R,3S)-3-Isopropylmalate. alpha-Isopropylmalate <=> 2-Isopropylmaleate + H2O (R03968, EC 4.2.1.33). Catalysed by 3-isopropylmalate/(R)-2-methylmalate dehydratase large subunit: leuC (NQ534_18270); 3-isopropylmalate/(R)-2-methylmalate dehydratase small subunit: leuD (NQ534_18275). Then: (2R,3S)-3-Isopropylmalate <=> 2-Isopropylmaleate + H2O (R04001, EC 4.2.1.33). Catalysed by 3-isopropylmalate/(R)-2-methylmalate dehydratase large subunit: leuC; 3-isopropylmalate/(R)-2-methylmalate dehydratase small subunit: leuD.
Step 3: (2R,3S)-3-Isopropylmalate => 4-Methyl-2-oxopentanoate. (2R,3S)-3-Isopropylmalate + NAD+ <=> (2S)-2-Isopropyl-3-oxosuccinate + NADH + H+ (R04426, EC 1.1.1.85). Catalysed by 3-isopropylmalate dehydrogenase: leuB (NQ534_20210). Then: 4-Methyl-2-oxopentanoate + CO2 <=> (2S)-2-Isopropyl-3-oxosuccinate (R01652). Non-enzymatic.

## dTDP-L-Rha biosynthesis, Glc-1P => dTDP-L-Rha (module M00793, complete in this genome)
Step 1: D-Glucose 1-phosphate <=> dTDP-glucose. dTTP + D-Glucose 1-phosphate <=> Diphosphate + dTDP-glucose (R02328, EC 2.7.7.24). Catalysed by glucose-1-phosphate thymidylyltransferase: rfbA (NQ534_03950).
Step 2: dTDP-glucose <=> dTDP-4-oxo-6-deoxy-D-glucose. dTDP-glucose <=> dTDP-4-oxo-6-deoxy-D-glucose + H2O (R06513, EC 4.2.1.46). Catalysed by dTDP-glucose 4,6-dehydratase: rfbB (NQ534_03955).
Step 3: dTDP-4-oxo-6-deoxy-D-glucose <=> dTDP-4-dehydro-beta-L-rhamnose (R06514, EC 5.1.3.13). Catalysed by dTDP-4-dehydrorhamnose 3,5-epimerase: rfbC (NQ534_03945).
Step 4: dTDP-4-dehydro-beta-L-rhamnose <=> dTDP-L-rhamnose. dTDP-L-rhamnose + NADP+ <=> dTDP-4-dehydro-beta-L-rhamnose + NADPH + H+ (R02777, EC 1.1.1.133). Catalysed by dTDP-4-dehydrorhamnose reductase: rfbD (NQ534_03960).

## Cysteine biosynthesis, serine => cysteine (module M00021, complete in this genome)
Step 1: L-Serine <=> O-Acetyl-L-serine. L-Serine + Acetyl-CoA <=> O-Acetyl-L-serine + CoA (R00586, EC 2.3.1.30). Catalysed by serine O-acetyltransferase: NQ534_07135.
Step 2: O-Acetyl-L-serine + Hydrogen sulfide <=> L-Cysteine. O-Acetyl-L-serine + Hydrogen sulfide <=> L-Cysteine + Acetate (R00897, EC 2.5.1.47). Catalysed by cysteine synthase: cysK (NQ534_20125), cysK (NQ534_20460).

## C5 isoprenoid biosynthesis, non-mevalonate pathway (module M00096, partly present)
Step 1: D-Glyceraldehyde 3-phosphate + Pyruvate <=> 1-Deoxy-D-xylulose 5-phosphate. Pyruvate + D-Glyceraldehyde 3-phosphate <=> 1-Deoxy-D-xylulose 5-phosphate + CO2 (R05636, EC 2.2.1.7). Catalysed by 1-deoxy-D-xylulose-5-phosphate synthase: dxs (NQ534_00030).
Step 2: 1-Deoxy-D-xylulose 5-phosphate <=> 2-C-Methyl-D-erythritol 4-phosphate. 2-C-Methyl-D-erythritol 4-phosphate + NADP+ <=> 1-Deoxy-D-xylulose 5-phosphate + NADPH + H+ (R05688, EC 1.1.1.267). Catalysed by 1-deoxy-D-xylulose-5-phosphate reductoisomerase: NQ534_17195.
Step 3: 2-C-Methyl-D-erythritol 4-phosphate <=> 4-(Cytidine 5'-diphospho)-2-C-methyl-D-erythritol. 2-C-Methyl-D-erythritol 4-phosphate + CTP <=> 4-(Cytidine 5'-diphospho)-2-C-methyl-D-erythritol + Diphosphate (R05633, EC 2.7.7.60). Catalysed by 2-C-methyl-D-erythritol 4-phosphate cytidylyltransferase: ispD (NQ534_16520).
Step 4: 4-(Cytidine 5'-diphospho)-2-C-methyl-D-erythritol <=> 2-Phospho-4-(cytidine 5'-diphospho)-2-C-methyl-D-erythritol. 4-(Cytidine 5'-diphospho)-2-C-methyl-D-erythritol + ATP <=> 2-Phospho-4-(cytidine 5'-diphospho)-2-C-methyl-D-erythritol + ADP (R05634, EC 2.7.1.148). Catalysed by 4-diphosphocytidyl-2-C-methyl-D-erythritol kinase: ispE (NQ534_07020).
Step 5: 2-Phospho-4-(cytidine 5'-diphospho)-2-C-methyl-D-erythritol <=> 2-C-Methyl-D-erythritol 2,4-cyclodiphosphate. 2-Phospho-4-(cytidine 5'-diphospho)-2-C-methyl-D-erythritol <=> 2-C-Methyl-D-erythritol 2,4-cyclodiphosphate + CMP (R05637, EC 4.6.1.12). Catalysed by 2-C-methyl-D-erythritol 2,4-cyclodiphosphate synthase: ispF (NQ534_12885).
Step 6: 2-C-Methyl-D-erythritol 2,4-cyclodiphosphate <=> 1-Hydroxy-2-methyl-2-butenyl 4-diphosphate. 2-C-Methyl-D-erythritol 2,4-cyclodiphosphate + 2 Reduced ferredoxin <=> 1-Hydroxy-2-methyl-2-butenyl 4-diphosphate + H2O + 2 Oxidized ferredoxin (R08689, EC 1.17.7.1). Catalysed by (E)-4-hydroxy-3-methylbut-2-enyl-diphosphate synthase: ispG (NQ534_16260). Alternatively: 1-Hydroxy-2-methyl-2-butenyl 4-diphosphate + H2O + Oxidized flavodoxin <=> 2-C-Methyl-D-erythritol 2,4-cyclodiphosphate + Reduced flavodoxin (R10859, EC 1.17.7.3). Catalysed by (E)-4-hydroxy-3-methylbut-2-enyl-diphosphate synthase: ispG.
Step 7: 1-Hydroxy-2-methyl-2-butenyl 4-diphosphate <=> Isopentenyl diphosphate. 1-Hydroxy-2-methyl-2-butenyl 4-diphosphate + 2 Reduced ferredoxin + 2 H+ <=> Isopentenyl diphosphate + 2 Oxidized ferredoxin + H2O (R05884, EC 1.17.7.4). Catalysed by 4-hydroxy-3-methylbut-2-en-1-yl diphosphate reductase: ispH (NQ534_02955).
Step 8: Isopentenyl diphosphate <=> Dimethylallyl diphosphate. Reaction R01123.

## Shikimate pathway, phosphoenolpyruvate + erythrose-4P => chorismate (module M00022, partly present)
Step 1: Phosphoenolpyruvate + D-Erythrose 4-phosphate <=> 2-Dehydro-3-deoxy-D-arabino-heptonate 7-phosphate. Phosphoenolpyruvate + D-Erythrose 4-phosphate + H2O <=> 2-Dehydro-3-deoxy-D-arabino-heptonate 7-phosphate + Orthophosphate (R01826, EC 2.5.1.54). Catalysed by 3-deoxy-7-phosphoheptulonate synthase: NQ534_21350.
Step 2: 2-Dehydro-3-deoxy-D-arabino-heptonate 7-phosphate <=> 3-Dehydroquinate. 2-Dehydro-3-deoxy-D-arabino-heptonate 7-phosphate <=> 3-Dehydroquinate + Orthophosphate (R03083, EC 4.2.3.4). Catalysed by 3-dehydroquinate synthase: aroB (NQ534_19660).
Step 3: 3-Dehydroquinate <=> 3-Dehydroshikimate. 3-Dehydroquinate <=> 3-Dehydroshikimate + H2O (R03084, EC 4.2.1.10). Catalysed by 3-dehydroquinate dehydratase I: aroD (NQ534_04980).
Step 4: 3-Dehydroshikimate <=> Shikimate. Reaction R02413.
Step 5: Shikimate <=> Shikimate 3-phosphate. ATP + Shikimate <=> ADP + Shikimate 3-phosphate (R02412, EC 2.7.1.71). Catalysed by shikimate kinase: NQ534_08875, NQ534_16275.
Step 6: Shikimate 3-phosphate <=> 5-O-(1-Carboxyvinyl)-3-phosphoshikimate. Phosphoenolpyruvate + Shikimate 3-phosphate <=> Orthophosphate + 5-O-(1-Carboxyvinyl)-3-phosphoshikimate (R03460, EC 2.5.1.19). Catalysed by 3-phosphoshikimate 1-carboxyvinyltransferase: aroA (NQ534_17855).
Step 7: 5-O-(1-Carboxyvinyl)-3-phosphoshikimate <=> Chorismate. 5-O-(1-Carboxyvinyl)-3-phosphoshikimate <=> Chorismate + Orthophosphate (R01714, EC 4.2.3.5). Catalysed by chorismate synthase: aroC (NQ534_18760).

## Histidine biosynthesis, PRPP => histidine (module M00026, partly present)
Step 1: 5-Phospho-alpha-D-ribose 1-diphosphate <=> 1-(5-Phospho-D-ribosyl)-ATP. 1-(5-Phospho-D-ribosyl)-ATP + Diphosphate <=> ATP + 5-Phospho-alpha-D-ribose 1-diphosphate (R01071, EC 2.4.2.17). Catalysed by ATP phosphoribosyltransferase: hisG (NQ534_19925).
Step 2: 1-(5-Phospho-D-ribosyl)-ATP <=> Phosphoribosyl-AMP. Reaction R04035.
Step 3: Phosphoribosyl-AMP <=> 5-(5-Phospho-D-ribosylaminoformimino)-1-(5-phosphoribosyl)-imidazole-4-carboxamide. Reaction R04037.
Step 4: 5-(5-Phospho-D-ribosylaminoformimino)-1-(5-phosphoribosyl)-imidazole-4-carboxamide <=> N-(5'-Phospho-D-1'-ribulosylformimino)-5-amino-1-(5''-phospho-D-ribosyl)-4-imidazolecarboxamide. Reaction R04640.
Step 5: N-(5'-Phospho-D-1'-ribulosylformimino)-5-amino-1-(5''-phospho-D-ribosyl)-4-imidazolecarboxamide <=> D-erythro-1-(Imidazol-4-yl)glycerol 3-phosphate. N-(5'-Phospho-D-1'-ribulosylformimino)-5-amino-1-(5''-phospho-D-ribosyl)-4-imidazolecarboxamide + L-Glutamine <=> D-erythro-1-(Imidazol-4-yl)glycerol 3-phosphate + 1-(5'-Phosphoribosyl)-5-amino-4-imidazolecarboxamide + L-Glutamate (R04558, EC 4.3.2.10). Catalysed by imidazole glycerol-phosphate synthase subunit HisF: hisF (NQ534_00185); imidazole glycerol-phosphate synthase subunit HisH: hisH (NQ534_00190).
Step 6: D-erythro-1-(Imidazol-4-yl)glycerol 3-phosphate <=> 3-(Imidazol-4-yl)-2-oxopropyl phosphate. D-erythro-1-(Imidazol-4-yl)glycerol 3-phosphate <=> 3-(Imidazol-4-yl)-2-oxopropyl phosphate + H2O (R03457, EC 4.2.1.19). Catalysed by imidazoleglycerol-phosphate dehydratase: hisB (NQ534_19910).
Step 7: 3-(Imidazol-4-yl)-2-oxopropyl phosphate <=> L-Histidinol phosphate. L-Histidinol phosphate + 2-Oxoglutarate <=> 3-(Imidazol-4-yl)-2-oxopropyl phosphate + L-Glutamate (R03243, EC 2.6.1.9). Catalysed by histidinol-phosphate aminotransferase: hisC (NQ534_16310).
Step 8: L-Histidinol phosphate <=> L-Histidinol. Reaction R03013.
Step 9: L-Histidinol <=> L-Histidinal. L-Histidinol + NAD+ <=> L-Histidinal + NADH + H+ (R03012, EC 1.1.1.23). Catalysed by histidinol dehydrogenase: hisD (NQ534_19920).
Step 10: L-Histidinal <=> L-Histidine. L-Histidinal + H2O + NAD+ <=> L-Histidine + NADH + H+ (R01163, EC 1.1.1.23). Catalysed by histidinol dehydrogenase: hisD.

## Threonine biosynthesis, aspartate => homoserine => threonine (module M00018, partly present)
Step 1: L-Aspartate <=> 4-Phospho-L-aspartate. Reaction R00480 (NQ534_19400), as in step 1 of module M00527.
Step 2: 4-Phospho-L-aspartate <=> L-Aspartate 4-semialdehyde. Reaction R02291 (asd), as in step 2 of module M00527.
Step 3: L-Aspartate 4-semialdehyde <=> L-Homoserine. L-Homoserine + NAD+ <=> L-Aspartate 4-semialdehyde + NADH + H+ (R01773, EC 1.1.1.3). Catalysed by homoserine dehydrogenase: NQ534_16450, NQ534_18630. Alternatively: L-Homoserine + NADP+ <=> L-Aspartate 4-semialdehyde + NADPH + H+ (R01775, EC 1.1.1.3). Catalysed by homoserine dehydrogenase: NQ534_16450, NQ534_18630.
Step 4: L-Homoserine <=> O-Phospho-L-homoserine. Reaction R01771.
Step 5: O-Phospho-L-homoserine <=> L-Threonine. O-Phospho-L-homoserine + H2O <=> L-Threonine + Orthophosphate (R01466, EC 4.2.3.1). Catalysed by threonine synthase: thrC (NQ534_18310).

## Heme biosynthesis, plants and bacteria, glutamate => heme (module M00121, partly present)
Step 1: L-Glutamate <=> L-Glutamyl-tRNA(Glu). tRNA(Glu) + L-Glutamate + ATP <=> L-Glutamyl-tRNA(Glu) + Diphosphate + AMP (R05578, EC 6.1.1.17). Catalysed by glutamyl-tRNA synthetase: gltX (NQ534_20165).
Step 2: L-Glutamyl-tRNA(Glu) <=> (S)-4-Amino-5-oxopentanoate. Reaction R04109.
Step 3: (S)-4-Amino-5-oxopentanoate <=> 5-Aminolevulinate. 5-Aminolevulinate <=> (S)-4-Amino-5-oxopentanoate (R02272, EC 5.4.3.8). Catalysed by glutamate-1-semialdehyde 2,1-aminomutase: hemL (NQ534_00940).
Step 4: 5-Aminolevulinate <=> Porphobilinogen. 2 5-Aminolevulinate <=> Porphobilinogen + 2 H2O (R00036, EC 4.2.1.24). Catalysed by porphobilinogen synthase: hemB (NQ534_00945).
Step 5: Porphobilinogen <=> Hydroxymethylbilane. 4 Porphobilinogen + H2O <=> Hydroxymethylbilane + 4 Ammonia (R00084, EC 2.5.1.61). Catalysed by hydroxymethylbilane synthase: hemC (NQ534_00955).
Step 6: Hydroxymethylbilane <=> Uroporphyrinogen III. Hydroxymethylbilane <=> Uroporphyrinogen III + H2O (R03165, EC 4.2.1.75). Catalysed by uroporphyrinogen III methyltransferase / synthase: cobA (NQ534_00950).
Step 7: Uroporphyrinogen III <=> Coproporphyrinogen III. Reaction R03197.
Step 8: Coproporphyrinogen III <=> Protoporphyrinogen IX. Reaction R03220 or R06895.
Step 9: Protoporphyrinogen IX => Protoporphyrin. Reaction R03222 or R09489 or R12605.
Step 10: Protoporphyrin <=> Heme. Reaction R00310.

## Ornithine-ammonia cycle (module M00978, partly present)
Step 1: Ammonia <=> L-Glutamine. ATP + L-Glutamate + Ammonia <=> ADP + Orthophosphate + L-Glutamine (R00253, EC 6.3.1.2). Catalysed by glutamine synthetase: NQ534_08205, NQ534_09395, glnA (NQ534_16130).
Step 2: L-Glutamine <=> Carbamoyl phosphate. 2 ATP + L-Glutamine + HCO3- + H2O <=> 2 ADP + Orthophosphate + L-Glutamate + Carbamoyl phosphate (R00575, EC 6.3.5.5). Catalysed by carbamoyl-phosphate synthase large subunit: carB (NQ534_06525), carB (NQ534_17215); carbamoyl-phosphate synthase small subunit: NQ534_17210.
Step 3: Carbamoyl phosphate <=> L-Citrulline. Carbamoyl phosphate + L-Ornithine <=> Orthophosphate + L-Citrulline (R01398, EC 2.1.3.3). Catalysed by ornithine carbamoyltransferase: argF (NQ534_14795).
Step 4: L-Citrulline <=> N-(L-Arginino)succinate. ATP + L-Citrulline + L-Aspartate <=> AMP + Diphosphate + N-(L-Arginino)succinate (R01954, EC 6.3.4.5). Catalysed by argininosuccinate synthase: NQ534_17700.
Step 5: N-(L-Arginino)succinate <=> L-Arginine. N-(L-Arginino)succinate <=> Fumarate + L-Arginine (R01086, EC 4.3.2.1). Catalysed by argininosuccinate lyase: argH (NQ534_20565).
Step 6: L-Arginine <=> CO2 + Ammonia. Reaction R13308.

## Trehalose biosynthesis, D-glucose-1P => trehalose (module M00565, partly present)
Step 1: D-Glucose 1-phosphate <=> ADP-glucose. ATP + D-Glucose 1-phosphate <=> Diphosphate + ADP-glucose (R00948, EC 2.7.7.27). Catalysed by glucose-1-phosphate adenylyltransferase: NQ534_13760, glgD (NQ534_13765), NQ534_16355.
Step 2: ADP-glucose <=> Amylose. ADP-glucose + Amylose <=> ADP + Amylose (R02421, EC 2.4.1.21). Catalysed by starch synthase: glgA (NQ534_02665), NQ534_19885.
Step 3: Amylose <=> Starch (R02110, EC 2.4.1.18). Catalysed by 1,4-alpha-glucan branching enzyme: glgB (NQ534_08630), glgB (NQ534_20180).
Step 4: Starch <=> Maltodextrin. Starch + n H2O <=> (n+1) Maltodextrin (R11261, EC 3.2.1.68). Catalysed by isoamylase: NQ534_11850.
Step 5: Maltodextrin <=> 1-alpha-D-[(1->4)-alpha-D-Glucosyl](n-1)-alpha-D-glucopyranoside. Reaction R01824.
Step 6: 1-alpha-D-[(1->4)-alpha-D-Glucosyl](n-1)-alpha-D-glucopyranoside <=> alpha,alpha-Trehalose. Reaction R11256.

## C10-C20 isoprenoid biosynthesis, bacteria (module M00364, partly present)
Step 1: Dimethylallyl diphosphate + Isopentenyl diphosphate <=> Geranyl diphosphate. Dimethylallyl diphosphate + Isopentenyl diphosphate <=> Diphosphate + Geranyl diphosphate (R01658, EC 2.5.1.1). Catalysed by geranylgeranyl diphosphate synthase, type II: NQ534_00035.
Step 2: Geranyl diphosphate + Isopentenyl diphosphate <=> trans,trans-Farnesyl diphosphate. Geranyl diphosphate + Isopentenyl diphosphate <=> Diphosphate + trans,trans-Farnesyl diphosphate (R02003, EC 2.5.1.10). Catalysed by geranylgeranyl diphosphate synthase, type II: NQ534_00035.
Step 3: trans,trans-Farnesyl diphosphate + Isopentenyl diphosphate <=> Geranylgeranyl diphosphate. trans,trans-Farnesyl diphosphate + Isopentenyl diphosphate <=> Diphosphate + Geranylgeranyl diphosphate (R02061, EC 2.5.1.29). Catalysed by geranylgeranyl diphosphate synthase, type II: NQ534_00035.

## Further reactions
* 2-Phosphoglycolate <=> Glycolate. 2-Phosphoglycolate + H2O <=> Glycolate + Orthophosphate (R01334, EC 3.1.3.18). Catalysed by phosphoglycolate phosphatase: NQ534_11640, NQ534_15055.
* Glycine <=> L-Serine. 5,10-Methylenetetrahydrofolate + Glycine + H2O <=> Tetrahydrofolate + L-Serine (R00945, EC 2.1.2.1). Catalysed by glycine hydroxymethyltransferase: NQ534_12990.
* Uroporphyrinogen III <=> Precorrin 2. 2 S-Adenosyl-L-methionine + Uroporphyrinogen III <=> 2 S-Adenosyl-L-homocysteine + Precorrin 2 (R03194, EC 2.1.1.107). Catalysed by uroporphyrinogen III methyltransferase / synthase: cobA.
* Anthraniloyl-CoA <=> 2-Methylquinolin-4-ol. Anthraniloyl-CoA + 2 Malonyl-CoA <=> 2-Methylquinolin-4-ol + 3 CO2 + 3 CoA (R12049, EC 2.3.1.-). Catalysed by acyl carrier protein: acpP (NQ534_18995).
* Indoleglycerol phosphate <=> Indole. Indoleglycerol phosphate <=> Indole + D-Glyceraldehyde 3-phosphate (R02340, EC 4.2.1.20). Catalysed by tryptophan synthase alpha chain: trpA; tryptophan synthase beta chain: trpB.
* L-Methionine <=> S-Adenosyl-L-methionine. Orthophosphate + Diphosphate + S-Adenosyl-L-methionine <=> ATP + L-Methionine + H2O (R00177, EC 2.5.1.6). Catalysed by S-adenosylmethionine synthetase: metK (NQ534_08585).
* Acetyl-CoA + Oxaloacetate <=> Citrate. Citrate + CoA <=> Acetyl-CoA + H2O + Oxaloacetate (R00351, EC 2.3.3.1, 2.3.3.5). Catalysed by citrate synthase: NQ534_11820, NQ534_15020, NQ534_18320.
* Citrate <=> cis-Aconitate. Citrate <=> cis-Aconitate + H2O (R01325, EC 4.2.1.3). Catalysed by aconitate hydratase: NQ534_10365.
* cis-Aconitate <=> Isocitrate. Isocitrate <=> cis-Aconitate + H2O (R01900, EC 4.2.1.3). Catalysed by aconitate hydratase: NQ534_10365.
